Lipopolysaccharide biosynthesis in an organism or community that the file does not name
Subsystem of gapfilled_cpd00008_c0 (C-CoMP-STC/GEM-mit1002), a genome-scale metabolic model of an organism or community that the file does not name. It holds 13 reactions and 13 genes.
The model file names no subsystems; reactions are grouped by the subsystem or pathway that their identifiers have in BiGG, VMH, KEGG or MetaCyc, so a group may be only a fragment of its pathway.

reaction | equation | compartment | EC | gene rule | PMID
rxn02331_c0: phosphoenolpyruvate:D-arabinose-5-phosphate C-(1-carboxyvinyl)transferase (phosphate-hydrolysing, 2-carboxy-2-oxoethyl-forming) | H2O + Phosphoenolpyruvate + D-Arabinose5-phosphate => Phosphate + 3-Deoxy-D-manno-octulosonate8-phosphate | cytosol | 2.5.1.55, 4.1.2.16 | 1456 | -
rxn02404_c0: 3-Deoxy-D-manno-octulosonate-8-phosphate 8-phosphohydrolase | H2O + 3-Deoxy-D-manno-octulosonate8-phosphate => Phosphate + KDO | cytosol | 3.1.3.45 | 811 | -
rxn02405_c0: CTP:3-deoxy-D-manno-octulosonate cytidylyltransferase | CTP + KDO => PPi + H+ + CMP-KDO | cytosol | 2.7.7.38 | 1851 | -
rxn03439_c0: CMP-3-deoxy-D-manno-oct-2-ulosonate:(KDO)-lipid IVA 3-deoxy-D-manno-oct-2-ulosonate transferase | CMP-KDO + KDO-lipid IV(A) <=> CMP + H+ + kdo2-lipid iva | cytosol | 2.4.99.13 | 378 | -
rxn06865_c0: Endotoxin Synthesis (lauroyl transferase) | kdo2-lipid iva + Dodecanoyl-ACP => Lauroyl-KDO2-lipid IV(A) + ACP | cytosol | 2.3.1.-, 2.3.1.241 | 2781 | -
rxn03182_c0: CMP-3-deoxy-D-manno-oct-2-ulosonate:lipid IVA 3-deoxy-D-manno-oct-2-ulosonate transferase | CMP-KDO + Lipid IV(A) <=> CMP + H+ + KDO-lipid IV(A) | cytosol | 2.4.99.12 | 378 | -
rxn16609_c0: ATP:(KDO)-lipid IVA 3-deoxy-alpha-D-manno-oct-2-ulopyranose 4-phosphotransferase | ATP + KDO-lipid IV(A) => ADP + H+ + 4-O-Phospho-alpha-Kdo-(2->6)-lipid IVA | cytosol | 2.7.1.166 | 55 | -
rxn06729_c0: (R)-3-Hydroxytetradecanoly-[acyl-carrier-protein]:UDP-N-acetyl-glucosamine 3-O-(3-hydroxytetradecanoyl)transferase | UDP-N-acetylglucosamine + H+ + HMA => UDP-3-O-(beta-hydroxymyristoyl)-N-acetylglucosamine + ACP | cytosol | 2.3.1.129 | 989 or 1665 | -
rxn03146_c0: UDP-3-O-[(3R)-3-hydroxymyristoyl]-N-acetylglucosamine amidohydrolase | H2O + UDP-3-O-(beta-hydroxymyristoyl)-N-acetylglucosamine <=> Acetate + UDP-3-O-(beta-hydroxymyristoyl)-D-glucosamine | cytosol | 3.5.1.108 | 2916 | -
rxn06723_c0: (3R)-3-hydroxymyristoyl-[acyl-carrier protein]:UDP-3-O-[(3R)-3-hydroxymyristoyl]-alpha-D-glucosamine N-acetyltransferase | UDP-3-O-(beta-hydroxymyristoyl)-D-glucosamine + HMA => UDP-2,3-bis(3-hydroxytetradecanoyl)glucosamine + ACP | cytosol | 2.3.1.191 | 2613 | -
rxn03159_c0: UDP-2,3-bis(3-hydroxytetradecanoyl)glucosamine:2,3-bis-(3-hydroxytetradecanoyl)-alpha-D-glucosaminyl-1-phosphate 2,3-bis(3-hydroxytetradecanoyl)-glucosaminyltransferase | UDP-2,3-bis(3-hydroxytetradecanoyl)glucosamine + Lipid X <=> UDP + Lipid A disaccharide | cytosol | 2.4.1.182 | 990 | -
rxn03181_c0: ATP:2,3,2',3'-tetrakis(3-hydroxytetradecanoyl)-D-glucosaminyl-beta-D-1,6-glucosaminyl-alpha-phosphate 4-O'-phosphotransferase | ATP + Lipid A disaccharide => ADP + H+ + Lipid IV(A) | cytosol | 2.7.1.130 | 1849 | -
rxn03130_c0: UDP-2,3-bis[(3R)-3-hydroxymyristoyl]-alpha-D-glucosamine 2,3-bis[(3R)-3-hydroxymyristoyl]-beta-D-glucosaminyl 1-phosphate phosphohydrolase | H2O + UDP-2,3-bis(3-hydroxytetradecanoyl)glucosamine => 2 H+ + UMP + Lipid X | cytosol | 3.6.1.54 | 2417 | -

Genes: 1849, 1456, 811, 990, 2613, 2916, 1851, 2781, 378, 989, 1665, 2417, 55